One subsystem of Model Exported from COBRA Toolbox (francescodc87/Multi-omics-study-of-Planobispora-rosea), a genome-scale metabolic model of an organism or community that the file does not name: 6 reactions and 5 genes.
The model file names no subsystems; reactions are grouped by the subsystem or pathway that their identifiers have in BiGG, VMH, KEGG or MetaCyc, so a group may be only a fragment of its pathway.

1. cob(I)yrinic acid a,c-diamide adenosyltransferase, EC 2.5.1.17
   ATP + Cob(I)yrinate a,c diamide + H+ => Adenosyl cobyrinate diamide + Inorganic triphosphate  (cytoplasm)
   Genes: COBRAProtein366 [EV45_RS21505]

2. precorrin-3B C17-methyltransferase, EC 2.1.1.131
   S-Adenosyl-L-methionine + Precorrin 3B => S-Adenosyl-L-homocysteine + 3 H+ + Precorrin 4  (cytoplasm)
   Genes: COBRAProtein370 [EV45_RS21125]

3. precorrin-4 C11-methyltransferase, EC 2.1.1.133
   S-Adenosyl-L-methionine + Precorrin 4 => S-Adenosyl-L-homocysteine + H+ + Precorrin 5  (cytoplasm)
   Genes: COBRAProtein372 [EV45_RS21155]

4. precorrin-2 C20-methyltransferase, EC 2.1.1.130
   S-Adenosyl-L-methionine + dihydrosirohydrochlorin => S-Adenosyl-L-homocysteine + H+ + Precorrin 3A  (cytoplasm)
   Genes: COBRAProtein370 [EV45_RS21125]

5. precorrin-6A reductase, EC 1.3.1.54
   H+ + NADPH + Precorrin 6A => NADP+ + Precorrin 6B  (cytoplasm)
   Genes: COBRAProtein373 [EV45_RS21130]

6. precorrin-6Y C5,15-methyltransferase (decarboxylating), EC 2.1.1.132
   2 S-Adenosyl-L-methionine + Precorrin 6B => 2 S-Adenosyl-L-homocysteine + CO2 + 2 H+ + Precorrin 8  (cytoplasm)
   Genes: COBRAProtein458 [EV45_RS28405] or COBRAProtein458 [EV45_RS28405]

Genes: COBRAProtein366, COBRAProtein372, COBRAProtein370, COBRAProtein373, COBRAProtein458

Subsystem: Porphyrin and chlorophyll metabolism